Carbon metabolism - Chlamydia trachomatis RC-F(s)/342
KEGG pathway ctfs01200
Organism: Chlamydia trachomatis RC-F(s)/342 (Prokaryotes > Bacteria > Chlamydiota > Chlamydia)
Derived from the reference map by orthology, which does not show that the pathway is active here.
Class: Pathway map

Carbon metabolism is the most basic aspect of life. This map presents an overall view of central carbon metabolism, where the number of carbons is shown for each compound denoted by a circle, excluding a cofactor (CoA, CoM, THF, or THMPT) that is replaced by an asterisk. The map contains carbon utilization pathways of glycolysis (map00010), pentose phosphate pathway (map00030), and citrate cycle (map00020), and six known carbon fixation pathways (map00710 and map00720) as well as some pathways of methane metabolism (map00680). The six carbon fixation pathways are: (1) reductive pentose phosphate cycle (Calvin cycle) in plants and cyanobacteria that perform oxygenic photosynthesis, (2) reductive citrate cycle in photosynthetic green sulfur bacteria and some chemolithoautotrophs, (3) 3-hydroxypropionate bi-cycle in photosynthetic green nonsulfur bacteria, two variants of 4-hydroxybutyrate pathways in Crenarchaeota called (4) hydroxypropionate-hydroxybutyrate cycle and (5) dicarboxylate-hydroxybutyrate cycle, and (6) reductive acetyl-CoA pathway in methanogenic bacteria.

Pentose phosphate pathway (Pentose phosphate cycle) (module M00004, complete in this genome):
(1) beta-D-Glucose 6-phosphate => D-Glucono-1,5-lactone 6-phosphate. beta-D-Glucose 6-phosphate + NADP+ <=> D-Glucono-1,5-lactone 6-phosphate + NADPH + H+ (R02736, EC 1.1.1.363, 1.1.1.49). Catalysed by glucose-6-phosphate 1-dehydrogenase: CTRC342_00990. Alternatively: beta-D-Glucose 6-phosphate + NAD+ <=> D-Glucono-1,5-lactone 6-phosphate + NADH + H+ (R10907, EC 1.1.1.363). Catalysed by glucose-6-phosphate 1-dehydrogenase: CTRC342_00990.
(2) D-Glucono-1,5-lactone 6-phosphate => 6-Phospho-D-gluconate. D-Glucono-1,5-lactone 6-phosphate + H2O <=> 6-Phospho-D-gluconate (R02035, EC 3.1.1.31). Catalysed by 6-phosphogluconolactonase: CTRC342_00995.
(3) 6-Phospho-D-gluconate => D-Ribulose 5-phosphate. 6-Phospho-D-gluconate + NADP+ <=> D-Ribulose 5-phosphate + CO2 + NADPH + H+ (R01528, EC 1.1.1.44). Catalysed by 6-phosphogluconate dehydrogenase: CTRC342_00330. Alternatively: 6-Phospho-D-gluconate + NAD+ <=> D-Ribulose 5-phosphate + CO2 + NADH + H+ (R10221, EC 1.1.1.343). Catalysed by 6-phosphogluconate dehydrogenase: CTRC342_00330.
(4) D-Ribulose 5-phosphate <=> D-Xylulose 5-phosphate (R01529, EC 5.1.3.1). Catalysed by ribulose-phosphate 3-epimerase: CTRC342_00645.
(5) From the product of step 3: D-Ribulose 5-phosphate <=> D-Ribose 5-phosphate. D-Ribose 5-phosphate <=> D-Ribulose 5-phosphate (R01056, EC 5.3.1.6). Catalysed by ribose 5-phosphate isomerase A: CTRC342_01130.
(6) D-Ribose 5-phosphate + D-Xylulose 5-phosphate <=> Sedoheptulose 7-phosphate + D-Glyceraldehyde 3-phosphate. Sedoheptulose 7-phosphate + D-Glyceraldehyde 3-phosphate <=> D-Ribose 5-phosphate + D-Xylulose 5-phosphate (R01641, EC 2.2.1.1). Catalysed by transketolase: CTRC342_04200.
(7) Sedoheptulose 7-phosphate + D-Glyceraldehyde 3-phosphate <=> D-Erythrose 4-phosphate + D-Fructose 6-phosphate (R08575, EC 2.2.1.2). Catalysed by transaldolase: CTRC342_01645.
(8) D-Erythrose 4-phosphate + D-Xylulose 5-phosphate <=> D-Fructose 6-phosphate + D-Glyceraldehyde 3-phosphate. D-Fructose 6-phosphate + D-Glyceraldehyde 3-phosphate <=> D-Erythrose 4-phosphate + D-Xylulose 5-phosphate (R01067, EC 2.2.1.1). Catalysed by transketolase: CTRC342_04200.
(9) D-Fructose 6-phosphate <=> alpha-D-Glucose 6-phosphate. alpha-D-Glucose 6-phosphate <=> D-Fructose 6-phosphate (R13199, EC 5.3.1.9). Catalysed by glucose-6-phosphate isomerase: pgi (CTRC342_02005).
(10) alpha-D-Glucose 6-phosphate <=> beta-D-Glucose 6-phosphate (R02739, EC 5.3.1.9). Catalysed by glucose-6-phosphate isomerase: pgi.

Glycolysis, core module involving three-carbon compounds (module M00002, complete in this genome):
(1) Glycerone phosphate <=> D-Glyceraldehyde 3-phosphate. D-Glyceraldehyde 3-phosphate <=> Glycerone phosphate (R01015, EC 5.3.1.1). Catalysed by triosephosphate isomerase (TIM): tpiA (CTRC342_01735).
(2) D-Glyceraldehyde 3-phosphate <=> 3-Phospho-D-glyceroyl phosphate. D-Glyceraldehyde 3-phosphate + Orthophosphate + NAD+ <=> 3-Phospho-D-glyceroyl phosphate + NADH + H+ (R01061, EC 1.2.1.12). Catalysed by glyceraldehyde 3-phosphate dehydrogenase (phosphorylating): CTRC342_02710.
(3) 3-Phospho-D-glyceroyl phosphate <=> 3-Phospho-D-glycerate. ATP + 3-Phospho-D-glycerate <=> ADP + 3-Phospho-D-glyceroyl phosphate (R01512, EC 2.7.2.3). Catalysed by phosphoglycerate kinase: pgk (CTRC342_03730).
(4) 3-Phospho-D-glycerate <=> 2-Phospho-D-glycerate. 2-Phospho-D-glycerate <=> 3-Phospho-D-glycerate (R01518, EC 5.4.2.11). Catalysed by 2,3-bisphosphoglycerate-dependent phosphoglycerate mutase: CTRC342_03885.
(5) 2-Phospho-D-glycerate <=> Phosphoenolpyruvate. 2-Phospho-D-glycerate <=> Phosphoenolpyruvate + H2O (R00658, EC 4.2.1.11). Catalysed by enolase 1/2/3: eno (CTRC342_03135).
(6) Phosphoenolpyruvate => Pyruvate. ATP + Pyruvate <=> ADP + Phosphoenolpyruvate (R00200, EC 2.7.1.40). Catalysed by pyruvate kinase: CTRC342_01760.

Reductive pentose phosphate cycle (Calvin cycle) (module M00165, partly present):
(1) CO2 + D-Ribulose 1,5-bisphosphate => 3-Phospho-D-glycerate. Reaction R00024. No gene is listed for this step.
(2) 3-Phospho-D-glycerate <=> 3-Phospho-D-glyceroyl phosphate. Reaction R01512 (pgk), as in step 3 of module M00002.
(3) 3-Phospho-D-glyceroyl phosphate <=> D-Glyceraldehyde 3-phosphate. Reaction R01061 (CTRC342_02710), as in step 2 of module M00002.
(4) D-Glyceraldehyde 3-phosphate <=> Glycerone phosphate. Reaction R01015 (tpiA), as in step 1 of module M00002.
(5) D-Glyceraldehyde 3-phosphate + Glycerone phosphate <=> D-Fructose 1,6-bisphosphate. D-Fructose 1,6-bisphosphate <=> Glycerone phosphate + D-Glyceraldehyde 3-phosphate (R01068, EC 4.1.2.13). Catalysed by fructose-bisphosphate aldolase, class I: CTRC342_01140.
(6) D-Fructose 1,6-bisphosphate => D-Fructose 6-phosphate. Reaction R00762. No gene is listed for this step.
(7) D-Fructose 6-phosphate + D-Glyceraldehyde 3-phosphate <=> D-Erythrose 4-phosphate + D-Xylulose 5-phosphate. Reaction R01067 (CTRC342_04200), as in step 8 of module M00004.
(8) D-Erythrose 4-phosphate + Glycerone phosphate => Sedoheptulose 1,7-bisphosphate. Sedoheptulose 1,7-bisphosphate <=> Glycerone phosphate + D-Erythrose 4-phosphate (R01829, EC 4.1.2.13). Catalysed by fructose-bisphosphate aldolase, class I: CTRC342_01140.
(9) From the product of step 7: D-Erythrose 4-phosphate + D-Fructose 6-phosphate <=> Sedoheptulose 7-phosphate + D-Glyceraldehyde 3-phosphate. Reaction R08575 (CTRC342_01645), as in step 7 of module M00004.
(10) From the product of step 8: Sedoheptulose 1,7-bisphosphate => Sedoheptulose 7-phosphate. Reaction R01845. No gene is listed for this step.
(11) Sedoheptulose 7-phosphate + D-Glyceraldehyde 3-phosphate <=> D-Ribose 5-phosphate + D-Xylulose 5-phosphate. Reaction R01641 (CTRC342_04200), as in step 6 of module M00004.
(12) D-Ribose 5-phosphate <=> D-Ribulose 5-phosphate. Reaction R01056 (CTRC342_01130), as in step 5 of module M00004.
(13) From the product of step 11: D-Xylulose 5-phosphate <=> D-Ribulose 5-phosphate. Reaction R01529 (CTRC342_00645), as in step 4 of module M00004.
(14) D-Ribulose 5-phosphate => D-Ribulose 1,5-bisphosphate. Reaction R01523. No gene is listed for this step.

Citrate cycle, second carbon oxidation, 2-oxoglutarate => oxaloacetate (module M00011, partly present):
(1) 2-Oxoglutarate + Enzyme N6-(lipoyl)lysine => [Dihydrolipoyllysine-residue succinyltransferase] S-succinyldihydrolipoyllysine. 2-Oxoglutarate + Thiamin diphosphate <=> 3-Carboxy-1-hydroxypropyl-ThPP + CO2 (R00621, EC 1.2.4.2). Catalysed by 2-oxoglutarate dehydrogenase E1 component: sucA (CTRC342_00285). Then: 3-Carboxy-1-hydroxypropyl-ThPP + Enzyme N6-(lipoyl)lysine <=> [Dihydrolipoyllysine-residue succinyltransferase] S-succinyldihydrolipoyllysine + Thiamin diphosphate (R03316, EC 1.2.4.2). Catalysed by 2-oxoglutarate dehydrogenase E1 component: sucA. Alternatively: 2-Oxoglutarate + Enzyme N6-(lipoyl)lysine <=> [Dihydrolipoyllysine-residue succinyltransferase] S-succinyldihydrolipoyllysine + CO2 (R01700, EC 1.2.4.2). Catalysed by 2-oxoglutarate dehydrogenase E1 component: sucA.
(2) [Dihydrolipoyllysine-residue succinyltransferase] S-succinyldihydrolipoyllysine => Succinyl-CoA + Enzyme N6-(dihydrolipoyl)lysine. Succinyl-CoA + Enzyme N6-(dihydrolipoyl)lysine <=> CoA + [Dihydrolipoyllysine-residue succinyltransferase] S-succinyldihydrolipoyllysine (R02570, EC 2.3.1.61). Catalysed by 2-oxoglutarate dehydrogenase E2 component (dihydrolipoamide succinyltransferase): CTRC342_00290, CTRC342_02115.
(3) Enzyme N6-(dihydrolipoyl)lysine => Enzyme N6-(lipoyl)lysine. Enzyme N6-(dihydrolipoyl)lysine + NAD+ <=> Enzyme N6-(lipoyl)lysine + NADH + H+ (R07618, EC 1.8.1.4). Catalysed by dihydrolipoyl dehydrogenase: CTRC342_02975.
(4) Succinyl-CoA <=> Succinate. ATP + Succinate + CoA <=> ADP + Orthophosphate + Succinyl-CoA (R00405, EC 6.2.1.5). Catalysed by succinyl-CoA synthetase alpha subunit: CTRC342_04595; succinyl-CoA synthetase beta subunit: sucC (CTRC342_04590).
(5) Succinate <=> Fumarate. Quinone + Succinate <=> Hydroquinone + Fumarate (R02164, EC 1.3.5.1). Catalysed by succinate dehydrogenase iron-sulfur subunit: sdhB (CTRC342_03155); succinate dehydrogenase cytochrome b subunit: CTRC342_03170.
(6) Fumarate <=> (S)-Malate. (S)-Malate <=> Fumarate + H2O (R01082, EC 4.2.1.2). Catalysed by fumarate hydratase, class II: fumC (CTRC342_04775).
(7) (S)-Malate <=> Oxaloacetate. (S)-Malate + NAD+ <=> Oxaloacetate + NADH + H+ (R00342, EC 1.1.1.37). Catalysed by malate dehydrogenase: CTRC342_01995.

Further reactions:
- Acetyl-CoA => Malonyl-CoA. ATP + Acetyl-CoA + HCO3- <=> ADP + Orthophosphate + Malonyl-CoA (R00742, EC 6.4.1.2). Catalysed by acetyl-CoA carboxylase, biotin carboxylase subunit: CTRC342_00660; acetyl-CoA carboxylase carboxyl transferase subunit alpha: CTRC342_01405; acetyl-CoA carboxylase carboxyl transferase subunit beta: CTRC342_01550; acetyl-CoA carboxylase biotin carboxyl carrier protein: CTRC342_00655.
- D-Fructose 6-phosphate => D-Fructose 1,6-bisphosphate. ATP + D-Fructose 6-phosphate <=> ADP + D-Fructose 1,6-bisphosphate (R00756, EC 2.7.1.11). Catalysed by 6-phosphofructokinase 1: CTRC342_01090.
- Glycine => L-Serine. 5,10-Methylenetetrahydrofolate + Glycine + H2O <=> Tetrahydrofolate + L-Serine (R00945, EC 2.1.2.1). Catalysed by glycine hydroxymethyltransferase: CTRC342_02285.
- Glycine => Ammonia. Glycine + Tetrahydrofolate + NAD+ <=> 5,10-Methylenetetrahydrofolate + Ammonia + CO2 + NADH + H+ (R01221, EC 1.4.1.27). Catalysed by dihydrolipoyl dehydrogenase: CTRC342_02975; glycine cleavage system H protein: CTRC342_01490.
- 10-Formyltetrahydrofolate => 5,10-Methenyltetrahydrofolate. 5,10-Methenyltetrahydrofolate + H2O <=> 10-Formyltetrahydrofolate + H+ (R01655, EC 3.5.4.9). Catalysed by methylenetetrahydrofolate dehydrogenase (NADP+) / methenyltetrahydrofolate cyclohydrolase: CTRC342_00410.
- 5,10-Methenyltetrahydrofolate => 5,10-Methylenetetrahydrofolate. 5,10-Methylenetetrahydrofolate + NADP+ <=> 5,10-Methenyltetrahydrofolate + NADPH (R01220, EC 1.5.1.5). Catalysed by methylenetetrahydrofolate dehydrogenase (NADP+) / methenyltetrahydrofolate cyclohydrolase: CTRC342_00410.
- Dihydrolipoylprotein => Lipoylprotein. Dihydrolipoylprotein + NAD+ <=> Lipoylprotein + NADH + H+ (R03815, EC 1.8.1.4). Catalysed by dihydrolipoyl dehydrogenase: CTRC342_02975.
- Pyruvate => Acetyl-CoA. Pyruvate + CoA + NAD+ <=> Acetyl-CoA + CO2 + NADH + H+ (R00209, EC 1.2.1.104). Catalysed by pyruvate dehydrogenase E1 component subunit alpha: CTRC342_01300; pyruvate dehydrogenase E1 component subunit beta: CTRC342_01305; dihydrolipoyl dehydrogenase: CTRC342_02975; pyruvate dehydrogenase E2 component (dihydrolipoyllysine-residue acetyltransferase): CTRC342_01310.
- 2-Oxoglutarate => Succinyl-CoA. 2-Oxoglutarate + CoA + NAD+ <=> Succinyl-CoA + CO2 + NADH + H+ (R08549, EC 1.2.1.105). Catalysed by 2-oxoglutarate dehydrogenase E1 component: sucA; dihydrolipoyl dehydrogenase: CTRC342_02975; 2-oxoglutarate dehydrogenase E2 component (dihydrolipoamide succinyltransferase): CTRC342_00290, CTRC342_02115.
- alpha-D-Glucose 6-phosphate <=> beta-D-Fructose 6-phosphate (R02740, EC 5.3.1.9). Catalysed by glucose-6-phosphate isomerase: pgi.

Modules complete in this genome:
- Glycolysis, core module involving three-carbon compounds (M00002)
- Pentose phosphate pathway (Pentose phosphate cycle) (M00004)
- Pentose phosphate pathway, oxidative phase, glucose-6P => ribulose-5P (M00006)
- Pentose phosphate pathway, non-oxidative phase, fructose-6P => ribose-5P (M00007)
- Pyruvate oxidation, pyruvate => acetyl-CoA (M00307)
